A KEGG organism pathway
Organism: Helicobacter pylori oki112 (Prokaryotes > Bacteria > Campylobacterota > Helicobacter)
Derived from the reference map by orthology, which does not show that the pathway is active here.

Reaction sequence 1:
1) Acetyl-[acyl-carrier protein] + Malonyl-[acyl-carrier protein] => Acetoacetyl-[acp]. Acetyl-[acyl-carrier protein] + Malonyl-[acyl-carrier protein] <=> Acetoacetyl-[acp] + CO2 + Acyl-carrier protein (R04355, EC 2.3.1.179). Catalysed by 3-oxoacyl-[acyl-carrier-protein] synthase II: HPOKI112_04255.
2) Acetoacetyl-[acp] <=> (3R)-3-Hydroxybutanoyl-[acyl-carrier protein]. (3R)-3-Hydroxybutanoyl-[acyl-carrier protein] + NADP+ <=> Acetoacetyl-[acp] + NADPH + H+ (R04533, EC 1.1.1.100). Catalysed by 3-oxoacyl-[acyl-carrier protein] reductase: HPOKI112_04240.
3) (3R)-3-Hydroxybutanoyl-[acyl-carrier protein] <=> But-2-enoyl-[acyl-carrier protein]. (3R)-3-Hydroxybutanoyl-[acyl-carrier protein] <=> But-2-enoyl-[acyl-carrier protein] + H2O (R04428, EC 4.2.1.59). Catalysed by 3-hydroxyacyl-[acyl-carrier-protein] dehydratase: HPOKI112_00395.
4) But-2-enoyl-[acyl-carrier protein] <=> Butyryl-[acp]. Butyryl-[acp] + NAD+ <=> But-2-enoyl-[acyl-carrier protein] + NADH + H+ (R04429, EC 1.3.1.9). Catalysed by enoyl-[acyl-carrier protein] reductase I: HPOKI112_01265. Alternatively: Butyryl-[acp] + NADP+ <=> But-2-enoyl-[acyl-carrier protein] + NADPH + H+ (R04430, EC 1.3.1.10). Catalysed by enoyl-[acyl-carrier protein] reductase I: HPOKI112_01265.
5) Butyryl-[acp] + Malonyl-[acyl-carrier protein] => 3-Oxohexanoyl-[acp]. Butyryl-[acp] + Malonyl-[acyl-carrier protein] <=> 3-Oxohexanoyl-[acp] + CO2 + Acyl-carrier protein (R04952, EC 2.3.1.179). Catalysed by 3-oxoacyl-[acyl-carrier-protein] synthase II: HPOKI112_04255.
6) 3-Oxohexanoyl-[acp] <=> (3R)-3-Hydroxyhexanoyl-[acyl-carrier protein]. (3R)-3-Hydroxyhexanoyl-[acyl-carrier protein] + NADP+ <=> 3-Oxohexanoyl-[acp] + NADPH + H+ (R04953, EC 1.1.1.100). Catalysed by 3-oxoacyl-[acyl-carrier protein] reductase: HPOKI112_04240.
7) (3R)-3-Hydroxyhexanoyl-[acyl-carrier protein] <=> trans-Hex-2-enoyl-[acp]. (3R)-3-Hydroxyhexanoyl-[acyl-carrier protein] <=> trans-Hex-2-enoyl-[acp] + H2O (R04954, EC 4.2.1.59). Catalysed by 3-hydroxyacyl-[acyl-carrier-protein] dehydratase: HPOKI112_00395.
8) trans-Hex-2-enoyl-[acp] <=> Hexanoyl-[acp]. Hexanoyl-[acp] + NAD+ <=> trans-Hex-2-enoyl-[acp] + NADH + H+ (R04955, EC 1.3.1.9). Catalysed by enoyl-[acyl-carrier protein] reductase I: HPOKI112_01265. Alternatively: Hexanoyl-[acp] + NADP+ <=> trans-Hex-2-enoyl-[acp] + NADPH + H+ (R04956, EC 1.3.1.10). Catalysed by enoyl-[acyl-carrier protein] reductase I: HPOKI112_01265.
9) Hexanoyl-[acp] + Malonyl-[acyl-carrier protein] => 3-Oxooctanoyl-[acp]. Hexanoyl-[acp] + Malonyl-[acyl-carrier protein] <=> 3-Oxooctanoyl-[acp] + CO2 + Acyl-carrier protein (R04957, EC 2.3.1.179). Catalysed by 3-oxoacyl-[acyl-carrier-protein] synthase II: HPOKI112_04255.
10) 3-Oxooctanoyl-[acp] <=> (3R)-3-Hydroxyoctanoyl-[acyl-carrier protein]. (3R)-3-Hydroxyoctanoyl-[acyl-carrier protein] + NADP+ <=> 3-Oxooctanoyl-[acp] + NADPH + H+ (R04536, EC 1.1.1.100). Catalysed by 3-oxoacyl-[acyl-carrier protein] reductase: HPOKI112_04240.
11) (3R)-3-Hydroxyoctanoyl-[acyl-carrier protein] <=> trans-Oct-2-enoyl-[acp]. (3R)-3-Hydroxyoctanoyl-[acyl-carrier protein] <=> trans-Oct-2-enoyl-[acp] + H2O (R04537, EC 4.2.1.59). Catalysed by 3-hydroxyacyl-[acyl-carrier-protein] dehydratase: HPOKI112_00395.
12) trans-Oct-2-enoyl-[acp] <=> Octanoyl-[acp]. Octanoyl-[acp] + NAD+ <=> trans-Oct-2-enoyl-[acp] + NADH + H+ (R04958, EC 1.3.1.9). Catalysed by enoyl-[acyl-carrier protein] reductase I: HPOKI112_01265. Alternatively: Octanoyl-[acp] + NADP+ <=> trans-Oct-2-enoyl-[acp] + NADPH + H+ (R04959, EC 1.3.1.10). Catalysed by enoyl-[acyl-carrier protein] reductase I: HPOKI112_01265.
13) Octanoyl-[acp] + Malonyl-[acyl-carrier protein] => 3-Oxodecanoyl-[acp]. Octanoyl-[acp] + Malonyl-[acyl-carrier protein] <=> 3-Oxodecanoyl-[acp] + CO2 + Acyl-carrier protein (R04960, EC 2.3.1.179). Catalysed by 3-oxoacyl-[acyl-carrier-protein] synthase II: HPOKI112_04255.
14) 3-Oxodecanoyl-[acp] <=> (3R)-3-Hydroxydecanoyl-[acyl-carrier protein]. (3R)-3-Hydroxydecanoyl-[acyl-carrier protein] + NADP+ <=> 3-Oxodecanoyl-[acp] + NADPH (R04534, EC 1.1.1.100). Catalysed by 3-oxoacyl-[acyl-carrier protein] reductase: HPOKI112_04240.
15) (3R)-3-Hydroxydecanoyl-[acyl-carrier protein] <=> trans-Dec-2-enoyl-[acp]. (3R)-3-Hydroxydecanoyl-[acyl-carrier protein] <=> trans-Dec-2-enoyl-[acp] + H2O (R04535, EC 4.2.1.59). Catalysed by 3-hydroxyacyl-[acyl-carrier-protein] dehydratase: HPOKI112_00395.
16) trans-Dec-2-enoyl-[acp] <=> Decanoyl-[acp]. Decanoyl-[acp] + NAD+ <=> trans-Dec-2-enoyl-[acp] + NADH + H+ (R04961, EC 1.3.1.9). Catalysed by enoyl-[acyl-carrier protein] reductase I: HPOKI112_01265. Alternatively: Decanoyl-[acp] + NADP+ <=> trans-Dec-2-enoyl-[acp] + NADPH + H+ (R04962, EC 1.3.1.10). Catalysed by enoyl-[acyl-carrier protein] reductase I: HPOKI112_01265.
17) Decanoyl-[acp] + Malonyl-[acyl-carrier protein] => 3-Oxododecanoyl-[acp]. Decanoyl-[acp] + Malonyl-[acyl-carrier protein] <=> 3-Oxododecanoyl-[acp] + CO2 + Acyl-carrier protein (R04963, EC 2.3.1.179). Catalysed by 3-oxoacyl-[acyl-carrier-protein] synthase II: HPOKI112_04255.
18) 3-Oxododecanoyl-[acp] <=> (3R)-3-Hydroxydodecanoyl-[acyl-carrier protein]. (3R)-3-Hydroxydodecanoyl-[acyl-carrier protein] + NADP+ <=> 3-Oxododecanoyl-[acp] + NADPH + H+ (R04964, EC 1.1.1.100). Catalysed by 3-oxoacyl-[acyl-carrier protein] reductase: HPOKI112_04240.
19) (3R)-3-Hydroxydodecanoyl-[acyl-carrier protein] <=> trans-Dodec-2-enoyl-[acp]. (3R)-3-Hydroxydodecanoyl-[acyl-carrier protein] <=> trans-Dodec-2-enoyl-[acp] + H2O (R04965, EC 4.2.1.59). Catalysed by 3-hydroxyacyl-[acyl-carrier-protein] dehydratase: HPOKI112_00395.
20) trans-Dodec-2-enoyl-[acp] <=> Dodecanoyl-[acyl-carrier protein]. Dodecanoyl-[acyl-carrier protein] + NAD+ <=> trans-Dodec-2-enoyl-[acp] + NADH + H+ (R04724, EC 1.3.1.9). Catalysed by enoyl-[acyl-carrier protein] reductase I: HPOKI112_01265. Alternatively: Dodecanoyl-[acyl-carrier protein] + NADP+ <=> trans-Dodec-2-enoyl-[acp] + NADPH + H+ (R04725, EC 1.3.1.10). Catalysed by enoyl-[acyl-carrier protein] reductase I: HPOKI112_01265.
21) Dodecanoyl-[acyl-carrier protein] + Malonyl-[acyl-carrier protein] => 3-Oxotetradecanoyl-[acp]. Dodecanoyl-[acyl-carrier protein] + Malonyl-[acyl-carrier protein] <=> 3-Oxotetradecanoyl-[acp] + CO2 + Acyl-carrier protein (R04726, EC 2.3.1.179). Catalysed by 3-oxoacyl-[acyl-carrier-protein] synthase II: HPOKI112_04255.
22) 3-Oxotetradecanoyl-[acp] <=> (3R)-3-Hydroxytetradecanoyl-[acyl-carrier protein]. (3R)-3-Hydroxytetradecanoyl-[acyl-carrier protein] + NADP+ <=> 3-Oxotetradecanoyl-[acp] + NADPH + H+ (R04566, EC 1.1.1.100). Catalysed by 3-oxoacyl-[acyl-carrier protein] reductase: HPOKI112_04240.
23) (3R)-3-Hydroxytetradecanoyl-[acyl-carrier protein] <=> trans-Tetradec-2-enoyl-[acp]. (3R)-3-Hydroxytetradecanoyl-[acyl-carrier protein] <=> trans-Tetradec-2-enoyl-[acp] + H2O (R04568, EC 4.2.1.59). Catalysed by 3-hydroxyacyl-[acyl-carrier-protein] dehydratase: HPOKI112_00395.
24) trans-Tetradec-2-enoyl-[acp] <=> Tetradecanoyl-[acp]. Tetradecanoyl-[acp] + NAD+ <=> trans-Tetradec-2-enoyl-[acp] + NADH + H+ (R04966, EC 1.3.1.9). Catalysed by enoyl-[acyl-carrier protein] reductase I: HPOKI112_01265. Alternatively: Tetradecanoyl-[acp] + NADP+ <=> trans-Tetradec-2-enoyl-[acp] + NADPH + H+ (R04967, EC 1.3.1.10). Catalysed by enoyl-[acyl-carrier protein] reductase I: HPOKI112_01265.
25) Tetradecanoyl-[acp] + Malonyl-[acyl-carrier protein] => 3-Oxohexadecanoyl-[acp]. Tetradecanoyl-[acp] + Malonyl-[acyl-carrier protein] <=> 3-Oxohexadecanoyl-[acp] + CO2 + Acyl-carrier protein (R04968, EC 2.3.1.179). Catalysed by 3-oxoacyl-[acyl-carrier-protein] synthase II: HPOKI112_04255.
26) 3-Oxohexadecanoyl-[acp] <=> (3R)-3-Hydroxypalmitoyl-[acyl-carrier protein]. (3R)-3-Hydroxypalmitoyl-[acyl-carrier protein] + NADP+ <=> 3-Oxohexadecanoyl-[acp] + NADPH + H+ (R04543, EC 1.1.1.100). Catalysed by 3-oxoacyl-[acyl-carrier protein] reductase: HPOKI112_04240.
27) (3R)-3-Hydroxypalmitoyl-[acyl-carrier protein] <=> trans-Hexadec-2-enoyl-[acp]. (3R)-3-Hydroxypalmitoyl-[acyl-carrier protein] <=> trans-Hexadec-2-enoyl-[acp] + H2O (R04544, EC 4.2.1.59). Catalysed by 3-hydroxyacyl-[acyl-carrier-protein] dehydratase: HPOKI112_00395.
28) trans-Hexadec-2-enoyl-[acp] <=> Hexadecanoyl-[acp]. Hexadecanoyl-[acp] + NAD+ <=> trans-Hexadec-2-enoyl-[acp] + NADH + H+ (R04969, EC 1.3.1.9). Catalysed by enoyl-[acyl-carrier protein] reductase I: HPOKI112_01265. Alternatively: Hexadecanoyl-[acp] + NADP+ <=> trans-Hexadec-2-enoyl-[acp] + NADPH + H+ (R04970, EC 1.3.1.10). Catalysed by enoyl-[acyl-carrier protein] reductase I: HPOKI112_01265.

Further reactions:
- Acetyl-CoA <=> Malonyl-CoA. ATP + Acetyl-CoA + HCO3- <=> ADP + Orthophosphate + Malonyl-CoA (R00742, EC 6.4.1.2). Catalysed by acetyl-CoA carboxylase carboxyl transferase subunit alpha: HPOKI112_04260; acetyl-CoA carboxylase carboxyl transferase subunit beta: HPOKI112_05020; acetyl-CoA carboxylase biotin carboxyl carrier protein: HPOKI112_05715.
- Acetyl-CoA + Malonyl-[acyl-carrier protein] => Acetoacetyl-[acp]. Acetyl-CoA + Malonyl-[acyl-carrier protein] <=> Acetoacetyl-[acp] + CoA + CO2 (R10707, EC 2.3.1.180). Catalysed by 3-oxoacyl-[acyl-carrier-protein] synthase III: HPOKI112_01300.
- Acyl-[acyl-carrier protein] + Malonyl-[acyl-carrier protein] => 3-Oxoacyl-[acyl-carrier protein]. Acyl-[acyl-carrier protein] + Malonyl-[acyl-carrier protein] <=> 3-Oxoacyl-[acyl-carrier protein] + CO2 + Acyl-carrier protein (R02768, EC 2.3.1.179). Catalysed by 3-oxoacyl-[acyl-carrier-protein] synthase II: HPOKI112_04255.
- 3-Oxoacyl-[acyl-carrier protein] <=> (3R)-3-Hydroxyacyl-[acyl-carrier protein]. (3R)-3-Hydroxyacyl-[acyl-carrier protein] + NADP+ <=> 3-Oxoacyl-[acyl-carrier protein] + NADPH + H+ (R02767, EC 1.1.1.100). Catalysed by 3-oxoacyl-[acyl-carrier protein] reductase: HPOKI112_04240.
- (3R)-3-Hydroxyacyl-[acyl-carrier protein] <=> trans-2,3-Dehydroacyl-[acyl-carrier protein]. (3R)-3-Hydroxyacyl-[acyl-carrier protein] <=> trans-2,3-Dehydroacyl-[acyl-carrier protein] + H2O (R10208, EC 4.2.1.59). Catalysed by 3-hydroxyacyl-[acyl-carrier-protein] dehydratase: HPOKI112_00395.
- trans-2,3-Dehydroacyl-[acyl-carrier protein] <=> Acyl-[acyl-carrier protein]. Acyl-[acyl-carrier protein] + NAD+ <=> trans-2,3-Dehydroacyl-[acyl-carrier protein] + NADH + H+ (R01403, EC 1.3.1.9). Catalysed by enoyl-[acyl-carrier protein] reductase I: HPOKI112_01265.
- trans-2,3-Dehydroacyl-[acyl-carrier protein] <=> Acyl-[acyl-carrier protein]. Acyl-[acyl-carrier protein] + NADP+ <=> trans-2,3-Dehydroacyl-[acyl-carrier protein] + NADPH + H+ (R01404, EC 1.3.1.10). Catalysed by enoyl-[acyl-carrier protein] reductase I: HPOKI112_01265.
- Hexadecanoyl-[acp] + Malonyl-[acyl-carrier protein] => 3-Oxostearoyl-[acp]. Hexadecanoyl-[acp] + Malonyl-[acyl-carrier protein] <=> 3-Oxostearoyl-[acp] + Acyl-carrier protein + CO2 (R07762, EC 2.3.1.179). Catalysed by 3-oxoacyl-[acyl-carrier-protein] synthase II: HPOKI112_04255.
- 3-Oxostearoyl-[acp] <=> (3R)-3-Hydroxyoctadecanoyl-[acyl-carrier protein]. 3-Oxostearoyl-[acp] + NADPH + H+ <=> (3R)-3-Hydroxyoctadecanoyl-[acyl-carrier protein] + NADP+ (R07763, EC 1.1.1.100). Catalysed by 3-oxoacyl-[acyl-carrier protein] reductase: HPOKI112_04240.
- (3R)-3-Hydroxyoctadecanoyl-[acyl-carrier protein] <=> (2E)-Octadecenoyl-[acp]. (3R)-3-Hydroxyoctadecanoyl-[acyl-carrier protein] <=> (2E)-Octadecenoyl-[acp] + H2O (R07764, EC 2.3.1.-, 4.2.1.-). Catalysed by 3-hydroxyacyl-[acyl-carrier-protein] dehydratase: HPOKI112_00395.
- (2E)-Octadecenoyl-[acp] <=> Octadecanoyl-[acyl-carrier protein]. (2E)-Octadecenoyl-[acp] + NADH + H+ <=> Octadecanoyl-[acyl-carrier protein] + NAD+ (R07765, EC 1.3.1.9). Catalysed by enoyl-[acyl-carrier protein] reductase I: HPOKI112_01265.

Other genes on the map:
- HPOKI112_04245: acyl carrier protein [K02078]

Name of this pathway: Fatty acid biosynthesis - Helicobacter pylori oki112
KEGG pathway hpyc00061
Class: Metabolism > Lipid metabolism

Modules complete in this genome:
- Fatty acid biosynthesis, elongation (M00083)
